linear furanocoumarin biosynthesis in an organism or community that the file does not name
Subsystem of Generated from BioCyc Pathway/Genome Database (bernardnguyen/RetSynth), a genome-scale metabolic model of an organism or community that the file does not name. It holds 5 reactions and 2 genes.

reaction | equation | compartment | EC | gene rule | PMID
RXN-8382 | umbelliferone + dimethylallyl diphosphate → demethylsuberosin + diphosphate | CCO-CYTOSOL | 2.5.1.- | - | -
RXN-8383 | H+ + demethylsuberosin + oxygen + NADPH → (+)-marmesin + NADP+ + H2O | CCO-CYTOSOL | - | - | -
rxn11741 | (+)-marmesin + NADPH + H+ + oxygen → psoralen + NADP+ + acetone + 2 H2O | CCO-CYTOSOL | 1.14.13.102 | 17068340 | -
RXN-8387 | psoralen + NADPH + oxygen + H+ → bergaptol + NADP+ + H2O | CCO-CYTOSOL | - | - | -
2.1.1.69-RXN | bergaptol + S-adenosyl-L-methionine → H+ + bergapten + S-adenosyl-L-homocysteine | CCO-CYTOSOL | 2.1.1.69 | G-9652 | -